Starch and sucrose metabolism in an organism or community that the file does not name
Subsystem of SRR9274774.asm1 (Gibbons-Lab/2021_microbiome_course_data), a genome-scale metabolic model of an organism or community that the file does not name. It holds 13 reactions and 13 genes.
The model file names no subsystems; reactions are grouped by the subsystem or pathway that their identifiers have in BiGG, VMH, KEGG or MetaCyc, so a group may be only a fragment of its pathway.

reaction | equation | compartment | EC | gene rule | PMID
BGLA: Beta-glucosidase | Cellobiose + H2O <-> 2 D-Glucose | cytosol | 3.2.1.21, 3.2.1.74 | k141_53_10 or k141_53_4 | -
MAL6PG: Maltose 6  phosphate glucosidase | H2O + Maltose 6'-phosphate <-> D-Glucose 6-phosphate + D-Glucose | cytosol | 3.2.1.122 | - | -
BGLK: Beta-glucoside kinase | ATP + Cellobiose + H2O -> ADP + D-Glucose 6-phosphate + D-Glucose + H+ | cytosol | - | k141_35_179 | -
FFSD_2 | H2O + Sucrose 6-phosphate -> Beta-D-fructose + D-Glucose 6-phosphate | cytosol | - | k141_24_16 | -
MAK: RXN-12960 | ATP + Maltose <-> ADP + H+ + Alpha-maltose 1-phosphate | cytosol | - | k141_16_15 | -
MALTT: Maltosyltransferase  4 units specific | 2 Alpha-maltose 1-phosphate -> Glycogen 4 units linear glucan + 2 Phosphate | cytosol | - | k141_39_99 | -
GLBRAN3: 1 4 alpha glucan branching enzyme  glyg4n   bglyg4n | Glycogen 4 units linear glucan -> Branching glycogen 4 units | cytosol | - | k141_41_13 | -
GLCP4: Glycogen phosphorylase  4 units | Branching glycogen 4 units + 4 Phosphate -> 4 D-Glucose 1-phosphate | cytosol | - | k141_45_88 | -
GLDBRAN3: Glycogen debranching enzyme  bglyg4n   glyg4n | Branching glycogen 4 units -> Glycogen 4 units linear glucan | cytosol | - | k141_41_29 | -
GLCP3: Glycogen phosphorylase  4 units | Glycogen 4 units linear glucan + 4 Phosphate -> 4 D-Glucose 1-phosphate | cytosol | - | k141_45_88 | -
ISOAML: Isoamylase | Branching glycogen 4 units + H2O -> Maltotetraose | cytosol | - | k141_41_29 | -
MALT: Alpha glucosidase | H2O + Maltose -> 2 D-Glucose | cytosol | 3.2.1.20 | k141_35_195 or k141_49_19 or k141_49_46 | -
PEPA: MNXR86162 | Maltose + Phosphate -> H2O + Maltose 6'-phosphate | cytosol | - | k141_45_65 | -

Genes: k141_53_10, k141_53_4, k141_35_179, k141_24_16, k141_41_13, k141_45_88, k141_41_29, k141_16_15, k141_35_195, k141_49_19, k141_49_46, k141_39_99, k141_45_65